AGORA 1.03 Coprobacillus sp. 29_1: Valine, leucine, and isoleucine metabolism
Organism: Coprobacillus sp. 29_1
21 reactions and 10 genes.

1. dihydroxy-acid dehydratase (2,3-dihydroxy-3-methylbutanoate) (DHAD1), EC 4.2.1.9
   (R)-2,3-Dihydroxy-3-methylbutanoate -> 3-methyl-2-oxobutanoate + Water  (cytosol)
   Genes: 469596.3.peg.128 or 469596.3.peg.3028

2. 3-methyl-2-oxobutanoate synthase (3MOBS)
   3-Carboxy-3-hydroxy-4-methylpentanoate + Coenzyme A + proton <-> 3-methyl-2-oxobutanoate + Acetyl-CoA + Water  (cytosol)
   Genes: 469596.3.peg.3034

3. Valine Transaminase (VALTA), EC 2.6.1.42, 2.6.1.6
   2-Oxoglutarate + L-valine <-> 3-methyl-2-oxobutanoate + L-glutamate(1-)  (cytosol)
   Genes: 469596.3.peg.2840

4. Isoleucine Transaminase (ILETA), EC 2.6.1.42
   2-Oxoglutarate + L-isoleucine <-> 3-methyl-2-oxopentanoate + L-glutamate(1-)  (cytosol)
   Genes: 469596.3.peg.2840

5. Leucine Transaminase (LEUTA), EC 2.6.1.42, 2.6.1.6, 2.6.1.67
   2-Oxoglutarate + L-leucine <-> 4-methyl-2-oxopentanoate + L-glutamate(1-)  (cytosol)
   Genes: 469596.3.peg.2840

6. 3-isopropylmalate dehydrogenase (EC 1.1.1.85) (IPMDr)
   3-Carboxy-2-hydroxy-4-methylpentanoate + Nicotinamide adenine dinucleotide <-> 3-Carboxy-4-methyl-2-oxopentanoate + proton + Nicotinamide adenine dinucleotide - reduced  (cytosol)
   Genes: 469596.3.peg.3029

7. 2-Oxo-4-methyl-3-carboxypentanoate decarboxylation (OMCDC), EC 1.1.1.85
   3-Carboxy-4-methyl-2-oxopentanoate + proton -> 4-methyl-2-oxopentanoate + carbon dioxide  (cytosol)

8. 3-isopropylmalate dehydratase (IPPMIa), EC 4.2.1.33
   3-Carboxy-2-hydroxy-4-methylpentanoate <-> 2-Isopropylmaleate + Water  (cytosol)
   Genes: 469596.3.peg.3030 and 469596.3.peg.3031

9. 2-isopropylmalate hydratase (IPPMIb), EC 4.2.1.33
   2-Isopropylmaleate + Water <-> 3-Carboxy-3-hydroxy-4-methylpentanoate  (cytosol)
   Genes: 469596.3.peg.3030 and 469596.3.peg.3031

10. ketol-acid reductoisomerase (2,3-dihydroxy-3-methylbutanoate) (KARA1), EC 1.1.1.383, 1.1.1.86
   (R)-2,3-Dihydroxy-3-methylbutanoate + Nicotinamide adenine dinucleotide phosphate <-> (S)-2-Acetolactate + proton + Nicotinamide adenine dinucleotide phosphate - reduced  (cytosol)
   Genes: 469596.3.peg.3032

11. 2-Acetolactate pyruvate-lyase (carboxylating) (ACLS_b), EC 2.2.1.6
   (S)-2-Acetolactate + Thiamine diphosphate <-> Hydroxy ethyl Thiamin diphosphate + pyruvate  (cytosol)
   Genes: 469596.3.peg.3027 and 469596.3.peg.3033

12. (S)-2-Aceto-2-hydroxybutanoate pyruvate-lyase (carboxylating) (ACHBPL)
   2-Oxobutanoate + Hydroxy ethyl Thiamin diphosphate <-> (S)-2-Aceto-2-hydroxybutanoate + Thiamine diphosphate  (cytosol)
   Genes: 469596.3.peg.3027 and 469596.3.peg.3033

13. (S)-2-Aceto-2-hydroxybutanoate isomerase (2AHBUTI)
   (S)-2-Aceto-2-hydroxybutanoate <-> (R)-3-Hydroxy-3-methyl-2-oxopentanoate  (cytosol)
   Genes: 469596.3.peg.3032

14. (R)-2,3-Dihydroxy-3-methylpentanoate:NADP+ oxidoreductase (23DHMPO)
   (R)-2,3-Dihydroxy-3-methylpentanoate + Nicotinamide adenine dinucleotide phosphate <-> (R)-3-Hydroxy-3-methyl-2-oxopentanoate + proton + Nicotinamide adenine dinucleotide phosphate - reduced  (cytosol)
   Genes: 469596.3.peg.3032

15. ketol-acid reductoisomerase (2-Acetolactate) (KARA2), EC 1.1.1.86
   (S)-2-Aceto-2-hydroxybutanoate + proton + Nicotinamide adenine dinucleotide phosphate - reduced <-> (R)-2,3-Dihydroxy-3-methylpentanoate + Nicotinamide adenine dinucleotide phosphate  (cytosol)
   Genes: 469596.3.peg.3032

16. Dihydroxy-acid dehydratase (2,3-dihydroxy-3-methylpentanoate) (DHAD2), EC 4.2.1.9
   (R)-2,3-Dihydroxy-3-methylpentanoate -> 3-methyl-2-oxopentanoate + Water  (cytosol)
   Genes: 469596.3.peg.128 or 469596.3.peg.3028

17. pyruvatethiamin diphosphate acetaldehydetransferase (ACLS_a)
   proton + pyruvate + Thiamine diphosphate -> carbon dioxide + Hydroxy ethyl Thiamin diphosphate  (cytosol)
   Genes: 469596.3.peg.3027 and 469596.3.peg.3033

18. Lipoamide synthase (LPAMS)
   S-Acetyldihydrolipoamide + Thiamine diphosphate -> Hydroxy ethyl Thiamin diphosphate + lipoamide  (cytosol)

19. (S)-2-Acetolactate isomerase (ALACI)
   (S)-2-Acetolactate <-> 2-Oxo-3-hydroxyisovalerate  (cytosol)
   Genes: 469596.3.peg.3032

20. ketol-acid reductoisomerase (2,3-dihydroxy-3-methylbutanoate) (KARA3)
   (R)-2,3-Dihydroxy-3-methylbutanoate + Nicotinamide adenine dinucleotide phosphate <-> 2-Oxo-3-hydroxyisovalerate + proton + Nicotinamide adenine dinucleotide phosphate - reduced  (cytosol)
   Genes: 469596.3.peg.3032

21. Valine oxidation by gut bacteria (VALO)
   4 Water + 5 L-valine -> carbon dioxide + proton + 6 Isobutyrate, 2-Methylpropanoate + 5 Ammonium  (cytosol)

Genes: 469596.3.peg.3032, 469596.3.peg.3034, 469596.3.peg.3027, 469596.3.peg.3033, 469596.3.peg.128, 469596.3.peg.3028, 469596.3.peg.2840, 469596.3.peg.3029, 469596.3.peg.3030, 469596.3.peg.3031